One subsystem of EMBL GEMs Anaerosalibacter massiliensis, a genome-scale metabolic model of Anaerosalibacter massiliensis: 4 reactions and 4 genes.
The model file names no subsystems; reactions are grouped by the subsystem or pathway that their identifiers have in BiGG, VMH, KEGG or MetaCyc, so a group may be only a fragment of its pathway.

1. Histidase r, EC 4.3.1.3
   L-Histidine -> Ammonium + Urocanate  (cytosol)
   Genes: WP_042680284.1

2. Urocanase, EC 4.2.1.49
   H2O + Urocanate -> 4-Imidazolone-5-propanoate  (cytosol)
   Genes: WP_042680158.1

3. Imidazolonepropionase, EC 3.5.2.7
   H2O + 4-Imidazolone-5-propanoate -> H+ + N-Formimidoyl-L-glutamate  (cytosol)
   Genes: WP_042680154.1

4. Phosphoribosylpyrophosphate synthetase, EC 2.7.6.1
   ATP + Alpha-D-Ribose 5-phosphate <-> AMP + H+ + 5-Phospho-alpha-D-ribose 1-diphosphate  (cytosol)
   Genes: WP_042680691.1

Genes: WP_042680284.1, WP_042680154.1, WP_042680691.1, WP_042680158.1

Subsystem: Histidine metabolism